Metabolic pathways - Aeromicrobium chenweiae (part 1 of 7)
KEGG pathway aez01100
Organism: Aeromicrobium chenweiae (Prokaryotes > Bacteria > Actinomycetota > Aeromicrobium)
The steps and any description are KEGG's general ones. This genome's genes are matched to them by orthology.
Class: Pathway map

[Fatty acid biosynthesis, elongation (module M00083, complete in this genome)]
(1) Acetyl-[acyl-carrier protein] + Malonyl-[acyl-carrier protein] <=> Acetoacetyl-[acp]. Acetyl-[acyl-carrier protein] + Malonyl-[acyl-carrier protein] <=> Acetoacetyl-[acp] + CO2 + Acyl-carrier protein (R04355, EC 2.3.1.-). Catalysed by fatty acid synthase, bacteria type: C3E78_05185.
(2) Acetoacetyl-[acp] <=> (3R)-3-Hydroxybutanoyl-[acyl-carrier protein]. (3R)-3-Hydroxybutanoyl-[acyl-carrier protein] + NADP+ <=> Acetoacetyl-[acp] + NADPH + H+ (R04533, EC 1.1.1.100, 2.3.1.-). Catalysed by 3-oxoacyl-[acyl-carrier protein] reductase: C3E78_01930, C3E78_02925, C3E78_05215, C3E78_08100, C3E78_13660, C3E78_14040; fatty acid synthase, bacteria type: C3E78_05185.
(3) (3R)-3-Hydroxybutanoyl-[acyl-carrier protein] <=> But-2-enoyl-[acyl-carrier protein]. (3R)-3-Hydroxybutanoyl-[acyl-carrier protein] <=> But-2-enoyl-[acyl-carrier protein] + H2O (R04428, EC 2.3.1.-). Catalysed by fatty acid synthase, bacteria type: C3E78_05185.
(4) But-2-enoyl-[acyl-carrier protein] <=> Butyryl-[acp]. Butyryl-[acp] + NAD+ <=> But-2-enoyl-[acyl-carrier protein] + NADH + H+ (R04429, EC 2.3.1.-). Catalysed by fatty acid synthase, bacteria type: C3E78_05185.
(5) Butyryl-[acp] + Malonyl-[acyl-carrier protein] <=> 3-Oxohexanoyl-[acp]. Butyryl-[acp] + Malonyl-[acyl-carrier protein] <=> 3-Oxohexanoyl-[acp] + CO2 + Acyl-carrier protein (R04952, EC 2.3.1.-). Catalysed by fatty acid synthase, bacteria type: C3E78_05185.
(6) 3-Oxohexanoyl-[acp] <=> (3R)-3-Hydroxyhexanoyl-[acyl-carrier protein]. (3R)-3-Hydroxyhexanoyl-[acyl-carrier protein] + NADP+ <=> 3-Oxohexanoyl-[acp] + NADPH + H+ (R04953, EC 1.1.1.100, 2.3.1.-). Catalysed by 3-oxoacyl-[acyl-carrier protein] reductase: C3E78_01930, C3E78_02925, C3E78_05215, C3E78_08100, C3E78_13660, C3E78_14040; fatty acid synthase, bacteria type: C3E78_05185.
(7) (3R)-3-Hydroxyhexanoyl-[acyl-carrier protein] <=> trans-Hex-2-enoyl-[acp]. (3R)-3-Hydroxyhexanoyl-[acyl-carrier protein] <=> trans-Hex-2-enoyl-[acp] + H2O (R04954, EC 2.3.1.-). Catalysed by fatty acid synthase, bacteria type: C3E78_05185.
(8) trans-Hex-2-enoyl-[acp] <=> Hexanoyl-[acp]. Hexanoyl-[acp] + NAD+ <=> trans-Hex-2-enoyl-[acp] + NADH + H+ (R04955, EC 2.3.1.-). Catalysed by fatty acid synthase, bacteria type: C3E78_05185.
(9) Hexanoyl-[acp] + Malonyl-[acyl-carrier protein] <=> 3-Oxooctanoyl-[acp]. Hexanoyl-[acp] + Malonyl-[acyl-carrier protein] <=> 3-Oxooctanoyl-[acp] + CO2 + Acyl-carrier protein (R04957, EC 2.3.1.-). Catalysed by fatty acid synthase, bacteria type: C3E78_05185.
(10) 3-Oxooctanoyl-[acp] <=> (3R)-3-Hydroxyoctanoyl-[acyl-carrier protein]. (3R)-3-Hydroxyoctanoyl-[acyl-carrier protein] + NADP+ <=> 3-Oxooctanoyl-[acp] + NADPH + H+ (R04536, EC 1.1.1.100, 2.3.1.-). Catalysed by 3-oxoacyl-[acyl-carrier protein] reductase: C3E78_01930, C3E78_02925, C3E78_05215, C3E78_08100, C3E78_13660, C3E78_14040; fatty acid synthase, bacteria type: C3E78_05185.
(11) (3R)-3-Hydroxyoctanoyl-[acyl-carrier protein] <=> trans-Oct-2-enoyl-[acp]. (3R)-3-Hydroxyoctanoyl-[acyl-carrier protein] <=> trans-Oct-2-enoyl-[acp] + H2O (R04537, EC 2.3.1.-). Catalysed by fatty acid synthase, bacteria type: C3E78_05185.
(12) trans-Oct-2-enoyl-[acp] <=> Octanoyl-[acp]. Octanoyl-[acp] + NAD+ <=> trans-Oct-2-enoyl-[acp] + NADH + H+ (R04958, EC 2.3.1.-). Catalysed by fatty acid synthase, bacteria type: C3E78_05185.
(13) Octanoyl-[acp] + Malonyl-[acyl-carrier protein] <=> 3-Oxodecanoyl-[acp]. Octanoyl-[acp] + Malonyl-[acyl-carrier protein] <=> 3-Oxodecanoyl-[acp] + CO2 + Acyl-carrier protein (R04960, EC 2.3.1.-). Catalysed by fatty acid synthase, bacteria type: C3E78_05185.
(14) 3-Oxodecanoyl-[acp] <=> (3R)-3-Hydroxydecanoyl-[acyl-carrier protein]. (3R)-3-Hydroxydecanoyl-[acyl-carrier protein] + NADP+ <=> 3-Oxodecanoyl-[acp] + NADPH (R04534, EC 1.1.1.100, 2.3.1.-). Catalysed by 3-oxoacyl-[acyl-carrier protein] reductase: C3E78_01930, C3E78_02925, C3E78_05215, C3E78_08100, C3E78_13660, C3E78_14040; fatty acid synthase, bacteria type: C3E78_05185.
(15) (3R)-3-Hydroxydecanoyl-[acyl-carrier protein] <=> trans-Dec-2-enoyl-[acp]. (3R)-3-Hydroxydecanoyl-[acyl-carrier protein] <=> trans-Dec-2-enoyl-[acp] + H2O (R04535, EC 2.3.1.-). Catalysed by fatty acid synthase, bacteria type: C3E78_05185.
(16) trans-Dec-2-enoyl-[acp] <=> Decanoyl-[acp]. Decanoyl-[acp] + NAD+ <=> trans-Dec-2-enoyl-[acp] + NADH + H+ (R04961, EC 2.3.1.-). Catalysed by fatty acid synthase, bacteria type: C3E78_05185.
(17) Decanoyl-[acp] + Malonyl-[acyl-carrier protein] <=> 3-Oxododecanoyl-[acp]. Decanoyl-[acp] + Malonyl-[acyl-carrier protein] <=> 3-Oxododecanoyl-[acp] + CO2 + Acyl-carrier protein (R04963, EC 2.3.1.-). Catalysed by fatty acid synthase, bacteria type: C3E78_05185.
(18) 3-Oxododecanoyl-[acp] <=> (3R)-3-Hydroxydodecanoyl-[acyl-carrier protein]. (3R)-3-Hydroxydodecanoyl-[acyl-carrier protein] + NADP+ <=> 3-Oxododecanoyl-[acp] + NADPH + H+ (R04964, EC 1.1.1.100, 2.3.1.-). Catalysed by 3-oxoacyl-[acyl-carrier protein] reductase: C3E78_01930, C3E78_02925, C3E78_05215, C3E78_08100, C3E78_13660, C3E78_14040; fatty acid synthase, bacteria type: C3E78_05185.
(19) (3R)-3-Hydroxydodecanoyl-[acyl-carrier protein] <=> trans-Dodec-2-enoyl-[acp]. (3R)-3-Hydroxydodecanoyl-[acyl-carrier protein] <=> trans-Dodec-2-enoyl-[acp] + H2O (R04965, EC 2.3.1.-). Catalysed by fatty acid synthase, bacteria type: C3E78_05185.
(20) trans-Dodec-2-enoyl-[acp] <=> Dodecanoyl-[acyl-carrier protein]. Dodecanoyl-[acyl-carrier protein] + NAD+ <=> trans-Dodec-2-enoyl-[acp] + NADH + H+ (R04724, EC 2.3.1.-). Catalysed by fatty acid synthase, bacteria type: C3E78_05185.
(21) Dodecanoyl-[acyl-carrier protein] + Malonyl-[acyl-carrier protein] <=> 3-Oxotetradecanoyl-[acp]. Dodecanoyl-[acyl-carrier protein] + Malonyl-[acyl-carrier protein] <=> 3-Oxotetradecanoyl-[acp] + CO2 + Acyl-carrier protein (R04726, EC 2.3.1.-). Catalysed by fatty acid synthase, bacteria type: C3E78_05185.
(22) 3-Oxotetradecanoyl-[acp] <=> (3R)-3-Hydroxytetradecanoyl-[acyl-carrier protein]. (3R)-3-Hydroxytetradecanoyl-[acyl-carrier protein] + NADP+ <=> 3-Oxotetradecanoyl-[acp] + NADPH + H+ (R04566, EC 1.1.1.100, 2.3.1.-). Catalysed by 3-oxoacyl-[acyl-carrier protein] reductase: C3E78_01930, C3E78_02925, C3E78_05215, C3E78_08100, C3E78_13660, C3E78_14040; fatty acid synthase, bacteria type: C3E78_05185.
(23) (3R)-3-Hydroxytetradecanoyl-[acyl-carrier protein] <=> trans-Tetradec-2-enoyl-[acp]. (3R)-3-Hydroxytetradecanoyl-[acyl-carrier protein] <=> trans-Tetradec-2-enoyl-[acp] + H2O (R04568, EC 2.3.1.-). Catalysed by fatty acid synthase, bacteria type: C3E78_05185.
(24) trans-Tetradec-2-enoyl-[acp] <=> Tetradecanoyl-[acp]. Tetradecanoyl-[acp] + NAD+ <=> trans-Tetradec-2-enoyl-[acp] + NADH + H+ (R04966, EC 2.3.1.-). Catalysed by fatty acid synthase, bacteria type: C3E78_05185.
(25) Tetradecanoyl-[acp] + Malonyl-[acyl-carrier protein] <=> 3-Oxohexadecanoyl-[acp]. Tetradecanoyl-[acp] + Malonyl-[acyl-carrier protein] <=> 3-Oxohexadecanoyl-[acp] + CO2 + Acyl-carrier protein (R04968, EC 2.3.1.-). Catalysed by fatty acid synthase, bacteria type: C3E78_05185.
(26) 3-Oxohexadecanoyl-[acp] <=> (3R)-3-Hydroxypalmitoyl-[acyl-carrier protein]. (3R)-3-Hydroxypalmitoyl-[acyl-carrier protein] + NADP+ <=> 3-Oxohexadecanoyl-[acp] + NADPH + H+ (R04543, EC 1.1.1.100, 2.3.1.-). Catalysed by 3-oxoacyl-[acyl-carrier protein] reductase: C3E78_01930, C3E78_02925, C3E78_05215, C3E78_08100, C3E78_13660, C3E78_14040; fatty acid synthase, bacteria type: C3E78_05185.
(27) (3R)-3-Hydroxypalmitoyl-[acyl-carrier protein] <=> trans-Hexadec-2-enoyl-[acp]. (3R)-3-Hydroxypalmitoyl-[acyl-carrier protein] <=> trans-Hexadec-2-enoyl-[acp] + H2O (R04544, EC 2.3.1.-). Catalysed by fatty acid synthase, bacteria type: C3E78_05185.
(28) trans-Hexadec-2-enoyl-[acp] <=> Hexadecanoyl-[acp]. Hexadecanoyl-[acp] + NAD+ <=> trans-Hexadec-2-enoyl-[acp] + NADH + H+ (R04969, EC 2.3.1.-). Catalysed by fatty acid synthase, bacteria type: C3E78_05185.

[beta-Oxidation (module M00087, complete in this genome)]
(1) Palmitoyl-CoA <=> trans-Hexadec-2-enoyl-CoA. Palmitoyl-CoA + FAD <=> trans-Hexadec-2-enoyl-CoA + FADH2 (R01279, EC 1.3.3.6, 1.3.8.7, 1.3.8.8). Catalysed by acyl-CoA oxidase: C3E78_16365; acyl-CoA dehydrogenase: C3E78_01200, C3E78_02895, C3E78_02910, C3E78_08505, C3E78_17025, C3E78_17470; long-chain-acyl-CoA dehydrogenase: C3E78_17690.
(2) trans-Hexadec-2-enoyl-CoA <=> (S)-3-Hydroxyhexadecanoyl-CoA. (S)-3-Hydroxyhexadecanoyl-CoA <=> trans-Hexadec-2-enoyl-CoA + H2O (R04738, EC 4.2.1.17). Catalysed by enoyl-CoA hydratase: C3E78_04505, C3E78_12300; 3-hydroxyacyl-CoA dehydrogenase / enoyl-CoA hydratase / 3-hydroxybutyryl-CoA epimerase: C3E78_17675.
(3) (S)-3-Hydroxyhexadecanoyl-CoA <=> 3-Oxopalmitoyl-CoA. (S)-3-Hydroxyhexadecanoyl-CoA + NAD+ <=> 3-Oxopalmitoyl-CoA + NADH + H+ (R04737, EC 1.1.1.35). Catalysed by 3-hydroxyacyl-CoA dehydrogenase / enoyl-CoA hydratase / 3-hydroxybutyryl-CoA epimerase: C3E78_17675.
(4) 3-Oxopalmitoyl-CoA <=> Tetradecanoyl-CoA + Acetyl-CoA. Tetradecanoyl-CoA + Acetyl-CoA <=> CoA + 3-Oxopalmitoyl-CoA (R03991, EC 2.3.1.16). Catalysed by acetyl-CoA acyltransferase: C3E78_01225, C3E78_02930.
(5) Tetradecanoyl-CoA <=> trans-Tetradec-2-enoyl-CoA. Tetradecanoyl-CoA + FAD <=> trans-Tetradec-2-enoyl-CoA + FADH2 (R03990, EC 1.3.3.6, 1.3.8.7, 1.3.8.8). Catalysed by acyl-CoA oxidase: C3E78_16365; acyl-CoA dehydrogenase: C3E78_01200, C3E78_02895, C3E78_02910, C3E78_08505, C3E78_17025, C3E78_17470; long-chain-acyl-CoA dehydrogenase: C3E78_17690.
(6) trans-Tetradec-2-enoyl-CoA <=> (S)-3-Hydroxytetradecanoyl-CoA. (S)-3-Hydroxytetradecanoyl-CoA <=> trans-Tetradec-2-enoyl-CoA + H2O (R04740, EC 4.2.1.17). Catalysed by enoyl-CoA hydratase: C3E78_04505, C3E78_12300; 3-hydroxyacyl-CoA dehydrogenase / enoyl-CoA hydratase / 3-hydroxybutyryl-CoA epimerase: C3E78_17675.
(7) (S)-3-Hydroxytetradecanoyl-CoA <=> 3-Oxotetradecanoyl-CoA. (S)-3-Hydroxytetradecanoyl-CoA + NAD+ <=> 3-Oxotetradecanoyl-CoA + NADH (R04739, EC 1.1.1.35). Catalysed by 3-hydroxyacyl-CoA dehydrogenase / enoyl-CoA hydratase / 3-hydroxybutyryl-CoA epimerase: C3E78_17675.
(8) 3-Oxotetradecanoyl-CoA <=> Lauroyl-CoA + Acetyl-CoA. Lauroyl-CoA + Acetyl-CoA <=> CoA + 3-Oxotetradecanoyl-CoA (R03858, EC 2.3.1.16). Catalysed by acetyl-CoA acyltransferase: C3E78_01225, C3E78_02930.
(9) Lauroyl-CoA <=> 2-trans-Dodecenoyl-CoA. Lauroyl-CoA + FAD <=> 2-trans-Dodecenoyl-CoA + FADH2 (R03857, EC 1.3.3.6, 1.3.8.7, 1.3.8.8). Catalysed by acyl-CoA oxidase: C3E78_16365; acyl-CoA dehydrogenase: C3E78_01200, C3E78_02895, C3E78_02910, C3E78_08505, C3E78_17025, C3E78_17470; long-chain-acyl-CoA dehydrogenase: C3E78_17690.
(10) 2-trans-Dodecenoyl-CoA <=> (S)-3-Hydroxydodecanoyl-CoA. (S)-3-Hydroxydodecanoyl-CoA <=> 2-trans-Dodecenoyl-CoA + H2O (R04170, EC 4.2.1.17). Catalysed by enoyl-CoA hydratase: C3E78_04505, C3E78_12300; 3-hydroxyacyl-CoA dehydrogenase / enoyl-CoA hydratase / 3-hydroxybutyryl-CoA epimerase: C3E78_17675.
(11) (S)-3-Hydroxydodecanoyl-CoA <=> 3-Oxododecanoyl-CoA. (S)-3-Hydroxydodecanoyl-CoA + NAD+ <=> 3-Oxododecanoyl-CoA + NADH + H+ (R04741, EC 1.1.1.35). Catalysed by 3-hydroxyacyl-CoA dehydrogenase / enoyl-CoA hydratase / 3-hydroxybutyryl-CoA epimerase: C3E78_17675.
(12) 3-Oxododecanoyl-CoA <=> Decanoyl-CoA + Acetyl-CoA. Decanoyl-CoA + Acetyl-CoA <=> CoA + 3-Oxododecanoyl-CoA (R04742, EC 2.3.1.16). Catalysed by acetyl-CoA acyltransferase: C3E78_01225, C3E78_02930.
(13) Decanoyl-CoA <=> trans-Dec-2-enoyl-CoA. Decanoyl-CoA + FAD <=> trans-Dec-2-enoyl-CoA + FADH2 (R04754, EC 1.3.3.6, 1.3.8.7, 1.3.8.8). Catalysed by acyl-CoA oxidase: C3E78_16365; acyl-CoA dehydrogenase: C3E78_01200, C3E78_02895, C3E78_02910, C3E78_08505, C3E78_17025, C3E78_17470; long-chain-acyl-CoA dehydrogenase: C3E78_17690.
(14) trans-Dec-2-enoyl-CoA <=> (S)-Hydroxydecanoyl-CoA. (S)-Hydroxydecanoyl-CoA <=> trans-Dec-2-enoyl-CoA + H2O (R04744, EC 4.2.1.17). Catalysed by enoyl-CoA hydratase: C3E78_04505, C3E78_12300; 3-hydroxyacyl-CoA dehydrogenase / enoyl-CoA hydratase / 3-hydroxybutyryl-CoA epimerase: C3E78_17675.
(15) (S)-Hydroxydecanoyl-CoA <=> 3-Oxodecanoyl-CoA. Reaction R04743. No gene is listed for this step.
(16) 3-Oxodecanoyl-CoA <=> Octanoyl-CoA + Acetyl-CoA. Octanoyl-CoA + Acetyl-CoA <=> CoA + 3-Oxodecanoyl-CoA (R03778, EC 2.3.1.16). Catalysed by acetyl-CoA acyltransferase: C3E78_01225, C3E78_02930.
(17) Octanoyl-CoA <=> trans-Oct-2-enoyl-CoA. Octanoyl-CoA + FAD <=> trans-Oct-2-enoyl-CoA + FADH2 (R03777, EC 1.3.3.6, 1.3.8.7, 1.3.8.8). Catalysed by acyl-CoA oxidase: C3E78_16365; acyl-CoA dehydrogenase: C3E78_01200, C3E78_02895, C3E78_02910, C3E78_08505, C3E78_17025, C3E78_17470; long-chain-acyl-CoA dehydrogenase: C3E78_17690.
(18) trans-Oct-2-enoyl-CoA <=> (S)-3-Hydroxyoctanoyl-CoA. (S)-3-Hydroxyoctanoyl-CoA <=> trans-Oct-2-enoyl-CoA + H2O (R04746, EC 4.2.1.17). Catalysed by enoyl-CoA hydratase: C3E78_04505, C3E78_12300; 3-hydroxyacyl-CoA dehydrogenase / enoyl-CoA hydratase / 3-hydroxybutyryl-CoA epimerase: C3E78_17675.
(19) (S)-3-Hydroxyoctanoyl-CoA <=> 3-Oxooctanoyl-CoA. (S)-3-Hydroxyoctanoyl-CoA + NAD+ <=> 3-Oxooctanoyl-CoA + NADH + H+ (R04745, EC 1.1.1.35). Catalysed by 3-hydroxyacyl-CoA dehydrogenase / enoyl-CoA hydratase / 3-hydroxybutyryl-CoA epimerase: C3E78_17675.
(20) 3-Oxooctanoyl-CoA <=> Hexanoyl-CoA + Acetyl-CoA. Hexanoyl-CoA + Acetyl-CoA <=> CoA + 3-Oxooctanoyl-CoA (R04747, EC 2.3.1.16). Catalysed by acetyl-CoA acyltransferase: C3E78_01225, C3E78_02930.
(21) Hexanoyl-CoA <=> trans-Hex-2-enoyl-CoA. Hexanoyl-CoA + FAD <=> trans-Hex-2-enoyl-CoA + FADH2 (R04751, EC 1.3.3.6, 1.3.8.7, 1.3.8.8). Catalysed by acyl-CoA oxidase: C3E78_16365; acyl-CoA dehydrogenase: C3E78_01200, C3E78_02895, C3E78_02910, C3E78_08505, C3E78_17025, C3E78_17470; long-chain-acyl-CoA dehydrogenase: C3E78_17690.
(22) trans-Hex-2-enoyl-CoA <=> (S)-Hydroxyhexanoyl-CoA. (S)-Hydroxyhexanoyl-CoA <=> trans-Hex-2-enoyl-CoA + H2O (R04749, EC 4.2.1.17). Catalysed by enoyl-CoA hydratase: C3E78_04505, C3E78_12300; 3-hydroxyacyl-CoA dehydrogenase / enoyl-CoA hydratase / 3-hydroxybutyryl-CoA epimerase: C3E78_17675.
(23) (S)-Hydroxyhexanoyl-CoA <=> 3-Oxohexanoyl-CoA. (S)-Hydroxyhexanoyl-CoA + NAD+ <=> 3-Oxohexanoyl-CoA + NADH + H+ (R04748, EC 1.1.1.35). Catalysed by 3-hydroxyacyl-CoA dehydrogenase / enoyl-CoA hydratase / 3-hydroxybutyryl-CoA epimerase: C3E78_17675.
(24) 3-Oxohexanoyl-CoA <=> Butanoyl-CoA + Acetyl-CoA. Acetyl-CoA + Butanoyl-CoA <=> CoA + 3-Oxohexanoyl-CoA (R01177, EC 2.3.1.16, 2.3.1.9). Catalysed by acetyl-CoA C-acetyltransferase: C3E78_01225, C3E78_04205, C3E78_05175, C3E78_08105, C3E78_12355, C3E78_17680; acetyl-CoA acyltransferase: C3E78_01225, C3E78_02930.
(25) Butanoyl-CoA <=> Crotonoyl-CoA. Butanoyl-CoA + FAD <=> FADH2 + Crotonoyl-CoA (R01175, EC 1.3.3.6, 1.3.8.7). Catalysed by acyl-CoA oxidase: C3E78_16365; acyl-CoA dehydrogenase: C3E78_01200, C3E78_02895, C3E78_02910, C3E78_08505, C3E78_17025, C3E78_17470.
(26) Crotonoyl-CoA <=> (S)-3-Hydroxybutanoyl-CoA. (S)-3-Hydroxybutanoyl-CoA <=> Crotonoyl-CoA + H2O (R03026, EC 4.2.1.150, 4.2.1.17). Catalysed by enoyl-CoA hydratase: C3E78_04505, C3E78_12300; short-chain-enoyl-CoA hydratase: C3E78_02885, C3E78_16550; 3-hydroxyacyl-CoA dehydrogenase / enoyl-CoA hydratase / 3-hydroxybutyryl-CoA epimerase: C3E78_17675.
(27) (S)-3-Hydroxybutanoyl-CoA <=> Acetoacetyl-CoA. (S)-3-Hydroxybutanoyl-CoA + NAD+ <=> Acetoacetyl-CoA + NADH + H+ (R01975, EC 1.1.1.35). Catalysed by 3-hydroxyacyl-CoA dehydrogenase / enoyl-CoA hydratase / 3-hydroxybutyryl-CoA epimerase: C3E78_17675.
(28) Acetoacetyl-CoA <=> Acetyl-CoA. 2 Acetyl-CoA <=> CoA + Acetoacetyl-CoA (R00238, EC 2.3.1.16, 2.3.1.9). Catalysed by acetyl-CoA C-acetyltransferase: C3E78_01225, C3E78_04205, C3E78_05175, C3E78_08105, C3E78_12355, C3E78_17680; acetyl-CoA acyltransferase: C3E78_01225, C3E78_02930.

[Citrate cycle (TCA cycle, Krebs cycle) (module M00009, complete in this genome)]
(1) Acetyl-CoA + Oxaloacetate <=> Citrate. Citrate + CoA <=> Acetyl-CoA + H2O + Oxaloacetate (R00351, EC 2.3.3.1). Catalysed by citrate synthase: C3E78_03455, C3E78_14705, C3E78_15320.
(2) Citrate <=> Isocitrate. Citrate <=> cis-Aconitate + H2O (R01325, EC 4.2.1.3). Catalysed by aconitate hydratase: acnA (C3E78_07680). Then: Isocitrate <=> cis-Aconitate + H2O (R01900, EC 4.2.1.3). Catalysed by aconitate hydratase: acnA. Alternatively: Citrate <=> Isocitrate (R01324, EC 4.2.1.3). Catalysed by aconitate hydratase: acnA.
(3) Isocitrate <=> 2-Oxoglutarate. Isocitrate + NADP+ <=> Oxalosuccinate + NADPH + H+ (R01899, EC 1.1.1.42). Catalysed by isocitrate dehydrogenase: C3E78_14280. Then: Oxalosuccinate <=> 2-Oxoglutarate + CO2 (R00268, EC 1.1.1.42). Catalysed by isocitrate dehydrogenase: C3E78_14280. Alternatively: Isocitrate + NADP+ <=> 2-Oxoglutarate + CO2 + NADPH + H+ (R00267, EC 1.1.1.42). Catalysed by isocitrate dehydrogenase: C3E78_14280.
(4) 2-Oxoglutarate + Enzyme N6-(lipoyl)lysine => [Dihydrolipoyllysine-residue succinyltransferase] S-succinyldihydrolipoyllysine. 2-Oxoglutarate + Thiamin diphosphate <=> 3-Carboxy-1-hydroxypropyl-ThPP + CO2 (R00621, EC 1.2.4.2). Catalysed by multifunctional 2-oxoglutarate metabolism enzyme: kgd (C3E78_12605). Then: 3-Carboxy-1-hydroxypropyl-ThPP + Enzyme N6-(lipoyl)lysine <=> [Dihydrolipoyllysine-residue succinyltransferase] S-succinyldihydrolipoyllysine + Thiamin diphosphate (R03316, EC 1.2.4.2). Catalysed by multifunctional 2-oxoglutarate metabolism enzyme: kgd. Alternatively: 2-Oxoglutarate + Enzyme N6-(lipoyl)lysine <=> [Dihydrolipoyllysine-residue succinyltransferase] S-succinyldihydrolipoyllysine + CO2 (R01700, EC 1.2.4.2). Catalysed by multifunctional 2-oxoglutarate metabolism enzyme: kgd.
(5) [Dihydrolipoyllysine-residue succinyltransferase] S-succinyldihydrolipoyllysine => Succinyl-CoA + Enzyme N6-(dihydrolipoyl)lysine. Succinyl-CoA + Enzyme N6-(dihydrolipoyl)lysine <=> CoA + [Dihydrolipoyllysine-residue succinyltransferase] S-succinyldihydrolipoyllysine (R02570, EC 2.3.1.61). Catalysed by multifunctional 2-oxoglutarate metabolism enzyme: kgd.
(6) Enzyme N6-(dihydrolipoyl)lysine <=> Enzyme N6-(lipoyl)lysine. Enzyme N6-(dihydrolipoyl)lysine + NAD+ <=> Enzyme N6-(lipoyl)lysine + NADH + H+ (R07618, EC 1.8.1.4). Catalysed by dihydrolipoyl dehydrogenase: lpdA (C3E78_06880).
(7) Succinyl-CoA <=> Succinate. ATP + Succinate + CoA <=> ADP + Orthophosphate + Succinyl-CoA (R00405, EC 6.2.1.5). Catalysed by succinyl-CoA synthetase alpha subunit: C3E78_14330; succinyl-CoA synthetase beta subunit: C3E78_14335. Alternatively: Succinyl-CoA + Acetate <=> Acetyl-CoA + Succinate (R10343, EC 2.8.3.18). Catalysed by succinyl-CoA:acetate CoA-transferase: C3E78_06600.
(8) Succinate <=> Fumarate. Quinone + Succinate <=> Hydroquinone + Fumarate (R02164, EC 1.3.5.1). Catalysed by succinate dehydrogenase flavoprotein subunit: C3E78_14195; succinate dehydrogenase iron-sulfur subunit: C3E78_14190; succinate dehydrogenase cytochrome b subunit: C3E78_14200.
(9) Fumarate <=> (S)-Malate. (S)-Malate <=> Fumarate + H2O (R01082, EC 4.2.1.2). Catalysed by fumarate hydratase, class II: fumC (C3E78_07505), aspA (C3E78_13235).
(10) (S)-Malate <=> Oxaloacetate. (S)-Malate + NAD+ <=> Oxaloacetate + NADH + H+ (R00342, EC 1.1.1.37). Catalysed by malate dehydrogenase: C3E78_14285.

[Tetrahydrofolate biosynthesis, GTP => THF (module M00126, complete in this genome)]
(1) GTP <=> Formamidopyrimidine nucleoside triphosphate. GTP + H2O <=> Formamidopyrimidine nucleoside triphosphate (R00428, EC 3.5.4.16). Catalysed by GTP cyclohydrolase IA: folE (C3E78_15980).
(2) Formamidopyrimidine nucleoside triphosphate <=> 2,5-Diaminopyrimidine nucleoside triphosphate. Formamidopyrimidine nucleoside triphosphate + H2O <=> 2,5-Diaminopyrimidine nucleoside triphosphate + Formate (R05046, EC 3.5.4.16). Catalysed by GTP cyclohydrolase IA: folE.
(3) 2,5-Diaminopyrimidine nucleoside triphosphate <=> 2,5-Diamino-6-(5'-triphosphoryl-3',4'-trihydroxy-2'-oxopentyl)-amino-4-oxopyrimidine (R05048, EC 3.5.4.16). Catalysed by GTP cyclohydrolase IA: folE.
(4) 2,5-Diamino-6-(5'-triphosphoryl-3',4'-trihydroxy-2'-oxopentyl)-amino-4-oxopyrimidine <=> 7,8-Dihydroneopterin 3'-triphosphate. 7,8-Dihydroneopterin 3'-triphosphate + H2O <=> 2,5-Diamino-6-(5'-triphosphoryl-3',4'-trihydroxy-2'-oxopentyl)-amino-4-oxopyrimidine (R04639, EC 3.5.4.16). Catalysed by GTP cyclohydrolase IA: folE.
(5) 7,8-Dihydroneopterin 3'-triphosphate <=> Dihydroneopterin phosphate. Reaction R04638. No gene is listed for this step.
(6) Dihydroneopterin phosphate <=> 7,8-Dihydroneopterin. Reaction R04621. No gene is listed for this step.
  Alternative to steps 5-6: 7,8-Dihydroneopterin 3'-triphosphate <=> 7,8-Dihydroneopterin. 7,8-Dihydroneopterin 3'-triphosphate + 3 H2O <=> 7,8-Dihydroneopterin + 3 Orthophosphate (R04620, EC 3.1.3.1). Catalysed by alkaline phosphatase: C3E78_04965.
(7) 7,8-Dihydroneopterin <=> 6-(Hydroxymethyl)-7,8-dihydropterin. 7,8-Dihydroneopterin <=> Glycolaldehyde + 6-(Hydroxymethyl)-7,8-dihydropterin (R03504, EC 4.1.2.25). Catalysed by 7,8-dihydroneopterin aldolase/epimerase/oxygenase: folB (C3E78_15965).
(8) 6-(Hydroxymethyl)-7,8-dihydropterin <=> 6-Hydroxymethyl-7,8-dihydropterin diphosphate. ATP + 6-(Hydroxymethyl)-7,8-dihydropterin <=> AMP + 6-Hydroxymethyl-7,8-dihydropterin diphosphate (R03503, EC 2.7.6.3). Catalysed by 2-amino-4-hydroxy-6-hydroxymethyldihydropteridine diphosphokinase: folK (C3E78_15960).
(9) From the product of step 7: 6-(Hydroxymethyl)-7,8-dihydropterin <=> Dihydropteroate. 6-(Hydroxymethyl)-7,8-dihydropterin + 4-Aminobenzoate <=> Dihydropteroate + H2O (R03066, EC 2.5.1.15). Catalysed by dihydropteroate synthase: folP (C3E78_05275), folP (C3E78_15975).
(10) From the product of step 8: 6-Hydroxymethyl-7,8-dihydropterin diphosphate <=> Dihydropteroate. 6-Hydroxymethyl-7,8-dihydropterin diphosphate + 4-Aminobenzoate <=> Diphosphate + Dihydropteroate (R03067, EC 2.5.1.15). Catalysed by dihydropteroate synthase: folP.
(11) Dihydropteroate <=> Dihydrofolate. ATP + Dihydropteroate + L-Glutamate <=> ADP + Orthophosphate + Dihydrofolate (R02237, EC 6.3.2.12, 6.3.2.17). Catalysed by dihydrofolate synthase / folylpolyglutamate synthase: C3E78_05525.
(12) Dihydrofolate <=> Tetrahydrofolate. Tetrahydrofolate + NAD+ <=> Dihydrofolate + NADH + H+ (R00936, EC 1.5.1.3). Catalysed by dihydrofolate reductase: C3E78_11310. Alternatively: Tetrahydrofolate + NADP+ <=> Dihydrofolate + NADPH + H+ (R00939, EC 1.5.1.3). Catalysed by dihydrofolate reductase: C3E78_11310.

[Pentose phosphate pathway (Pentose phosphate cycle) (module M00004, complete in this genome)]
(1) beta-D-Glucose 6-phosphate <=> D-Glucono-1,5-lactone 6-phosphate. beta-D-Glucose 6-phosphate + NADP+ <=> D-Glucono-1,5-lactone 6-phosphate + NADPH + H+ (R02736, EC 1.1.1.363, 1.1.1.49). Catalysed by glucose-6-phosphate 1-dehydrogenase: C3E78_08255, zwf (C3E78_14375), zwf (C3E78_14445). Alternatively: beta-D-Glucose 6-phosphate + NAD+ <=> D-Glucono-1,5-lactone 6-phosphate + NADH + H+ (R10907, EC 1.1.1.363). Catalysed by glucose-6-phosphate 1-dehydrogenase: C3E78_08255, zwf.
(2) D-Glucono-1,5-lactone 6-phosphate <=> 6-Phospho-D-gluconate. D-Glucono-1,5-lactone 6-phosphate + H2O <=> 6-Phospho-D-gluconate (R02035, EC 3.1.1.31). Catalysed by 6-phosphogluconolactonase: pgl (C3E78_08245).
(3) 6-Phospho-D-gluconate <=> D-Ribulose 5-phosphate. 6-Phospho-D-gluconate + NADP+ <=> D-Ribulose 5-phosphate + CO2 + NADPH + H+ (R01528, EC 1.1.1.44). Catalysed by 6-phosphogluconate dehydrogenase: gnd (C3E78_00015). Alternatively: 6-Phospho-D-gluconate + NAD+ <=> D-Ribulose 5-phosphate + CO2 + NADH + H+ (R10221, EC 1.1.1.343). Catalysed by 6-phosphogluconate dehydrogenase: gnd.
(4) D-Ribulose 5-phosphate <=> D-Xylulose 5-phosphate (R01529, EC 5.1.3.1). Catalysed by ribulose-phosphate 3-epimerase: rpe (C3E78_10150).
(5) From the product of step 3: D-Ribulose 5-phosphate <=> D-Ribose 5-phosphate. D-Ribose 5-phosphate <=> D-Ribulose 5-phosphate (R01056, EC 5.3.1.6). Catalysed by ribose 5-phosphate isomerase B: C3E78_05305.
(6) D-Ribose 5-phosphate + D-Xylulose 5-phosphate <=> Sedoheptulose 7-phosphate + D-Glyceraldehyde 3-phosphate. Sedoheptulose 7-phosphate + D-Glyceraldehyde 3-phosphate <=> D-Ribose 5-phosphate + D-Xylulose 5-phosphate (R01641, EC 2.2.1.1). Catalysed by transketolase: C3E78_08270.
(7) Sedoheptulose 7-phosphate + D-Glyceraldehyde 3-phosphate <=> D-Erythrose 4-phosphate + D-Fructose 6-phosphate (R08575, EC 2.2.1.2). Catalysed by transaldolase: tal (C3E78_08265).
(8) D-Erythrose 4-phosphate + D-Xylulose 5-phosphate <=> D-Fructose 6-phosphate + D-Glyceraldehyde 3-phosphate. D-Fructose 6-phosphate + D-Glyceraldehyde 3-phosphate <=> D-Erythrose 4-phosphate + D-Xylulose 5-phosphate (R01067, EC 2.2.1.1). Catalysed by transketolase: C3E78_08270.
(9) D-Fructose 6-phosphate <=> alpha-D-Glucose 6-phosphate. alpha-D-Glucose 6-phosphate <=> D-Fructose 6-phosphate (R13199, EC 5.3.1.9). Catalysed by glucose-6-phosphate isomerase: C3E78_08260.
(10) alpha-D-Glucose 6-phosphate <=> beta-D-Glucose 6-phosphate (R02739, EC 5.3.1.9). Catalysed by glucose-6-phosphate isomerase: C3E78_08260.

[Valine/isoleucine biosynthesis, pyruvate => valine / 2-oxobutanoate => isoleucine (module M00019, complete in this genome)]
(1) Pyruvate <=> (S)-2-Acetolactate. (S)-2-Acetolactate + CO2 <=> 2 Pyruvate (R00226, EC 2.2.1.6). Catalysed by acetolactate synthase I/II/III large subunit: C3E78_11965; acetolactate synthase I/III small subunit: C3E78_11960.
(2) (S)-2-Acetolactate <=> 3-Hydroxy-3-methyl-2-oxobutanoic acid (R05071, EC 1.1.1.86). Catalysed by ketol-acid reductoisomerase: C3E78_11955.
(3) 3-Hydroxy-3-methyl-2-oxobutanoic acid => (R)-2,3-Dihydroxy-3-methylbutanoate. (R)-2,3-Dihydroxy-3-methylbutanoate + NADP+ <=> 3-Hydroxy-3-methyl-2-oxobutanoic acid + NADPH + H+ (R04440, EC 1.1.1.86). Catalysed by ketol-acid reductoisomerase: C3E78_11955.
  Alternative to steps 2-3: (S)-2-Acetolactate => (R)-2,3-Dihydroxy-3-methylbutanoate. (R)-2,3-Dihydroxy-3-methylbutanoate + NADP+ <=> (S)-2-Acetolactate + NADPH + H+ (R04439, EC 1.1.1.86). Catalysed by ketol-acid reductoisomerase: C3E78_11955.
(4) (R)-2,3-Dihydroxy-3-methylbutanoate <=> 3-Methyl-2-oxobutanoic acid. (R)-2,3-Dihydroxy-3-methylbutanoate <=> 3-Methyl-2-oxobutanoic acid + H2O (R04441, EC 4.2.1.9). Catalysed by dihydroxy-acid dehydratase: ilvD (C3E78_11990).
(5) 3-Methyl-2-oxobutanoic acid <=> L-Valine. L-Valine + 2-Oxoglutarate <=> 3-Methyl-2-oxobutanoic acid + L-Glutamate (R01214, EC 2.6.1.42). Catalysed by branched-chain amino acid aminotransferase: C3E78_10540, C3E78_11920.
(6) New starting compound: 2-Oxobutanoate <=> (S)-2-Aceto-2-hydroxybutanoate. Pyruvate + 2-Oxobutanoate <=> (S)-2-Aceto-2-hydroxybutanoate + CO2 (R08648, EC 2.2.1.6). Catalysed by acetolactate synthase I/II/III large subunit: C3E78_11965; acetolactate synthase I/III small subunit: C3E78_11960.
(7) (S)-2-Aceto-2-hydroxybutanoate <=> (R)-3-Hydroxy-3-methyl-2-oxopentanoate (R05069, EC 1.1.1.86). Catalysed by ketol-acid reductoisomerase: C3E78_11955.
(8) (R)-3-Hydroxy-3-methyl-2-oxopentanoate => (R)-2,3-Dihydroxy-3-methylpentanoate. (R)-2,3-Dihydroxy-3-methylpentanoate + NADP+ <=> (R)-3-Hydroxy-3-methyl-2-oxopentanoate + NADPH + H+ (R05068, EC 1.1.1.86). Catalysed by ketol-acid reductoisomerase: C3E78_11955.
(9) (R)-2,3-Dihydroxy-3-methylpentanoate <=> (S)-3-Methyl-2-oxopentanoic acid. (R)-2,3-Dihydroxy-3-methylpentanoate <=> (S)-3-Methyl-2-oxopentanoic acid + H2O (R05070, EC 4.2.1.9). Catalysed by dihydroxy-acid dehydratase: ilvD.
(10) (S)-3-Methyl-2-oxopentanoic acid <=> L-Isoleucine. L-Isoleucine + 2-Oxoglutarate <=> (S)-3-Methyl-2-oxopentanoic acid + L-Glutamate (R02199, EC 2.6.1.42). Catalysed by branched-chain amino acid aminotransferase: C3E78_10540, C3E78_11920.

[De novo purine biosynthesis, PRPP + glutamine => IMP (module M00048, complete in this genome)]
(1) 5-Phospho-alpha-D-ribose 1-diphosphate + L-Glutamine <=> 5-Phosphoribosylamine. 5-Phosphoribosylamine + Diphosphate + L-Glutamate <=> L-Glutamine + 5-Phospho-alpha-D-ribose 1-diphosphate + H2O (R01072, EC 2.4.2.14). Catalysed by amidophosphoribosyltransferase: C3E78_01890.
(2) 5-Phosphoribosylamine <=> 5'-Phosphoribosylglycinamide. ATP + 5-Phosphoribosylamine + Glycine <=> ADP + Orthophosphate + 5'-Phosphoribosylglycinamide (R04144, EC 6.3.4.13). Catalysed by phosphoribosylamine---glycine ligase: C3E78_01755.
(3) 5'-Phosphoribosylglycinamide <=> 5'-Phosphoribosyl-N-formylglycinamide. 10-Formyltetrahydrofolate + 5'-Phosphoribosylglycinamide <=> Tetrahydrofolate + 5'-Phosphoribosyl-N-formylglycinamide (R04325, EC 2.1.2.2). Catalysed by phosphoribosylglycinamide formyltransferase 1: C3E78_14315.
(4) 5'-Phosphoribosyl-N-formylglycinamide <=> 2-(Formamido)-N1-(5'-phosphoribosyl)acetamidine. ATP + 5'-Phosphoribosyl-N-formylglycinamide + L-Glutamine + H2O <=> ADP + Orthophosphate + 2-(Formamido)-N1-(5'-phosphoribosyl)acetamidine + L-Glutamate (R04463, EC 6.3.5.3). Catalysed by phosphoribosylformylglycinamidine synthase subunit PurS: C3E78_01780; phosphoribosylformylglycinamidine synthase subunit PurQ / glutaminase: C3E78_01785; phosphoribosylformylglycinamidine synthase subunit PurL: C3E78_01860.
(5) 2-(Formamido)-N1-(5'-phosphoribosyl)acetamidine <=> Aminoimidazole ribotide. ATP + 2-(Formamido)-N1-(5'-phosphoribosyl)acetamidine <=> ADP + Orthophosphate + Aminoimidazole ribotide (R04208, EC 6.3.3.1). Catalysed by phosphoribosylformylglycinamidine cyclo-ligase: C3E78_01895.
(6) Aminoimidazole ribotide <=> 5-Carboxyamino-1-(5-phospho-D-ribosyl)imidazole. ATP + Aminoimidazole ribotide + HCO3- <=> ADP + Orthophosphate + 5-Carboxyamino-1-(5-phospho-D-ribosyl)imidazole (R07404, EC 6.3.4.18). Catalysed by 5-(carboxyamino)imidazole ribonucleotide synthase: C3E78_13905.
(7) 5-Carboxyamino-1-(5-phospho-D-ribosyl)imidazole <=> 1-(5-Phospho-D-ribosyl)-5-amino-4-imidazolecarboxylate (R07405, EC 5.4.99.18). Catalysed by 5-(carboxyamino)imidazole ribonucleotide mutase: purE (C3E78_13900).
(8) 1-(5-Phospho-D-ribosyl)-5-amino-4-imidazolecarboxylate <=> 1-(5'-Phosphoribosyl)-5-amino-4-(N-succinocarboxamide)-imidazole. ATP + 1-(5-Phospho-D-ribosyl)-5-amino-4-imidazolecarboxylate + L-Aspartate <=> ADP + Orthophosphate + 1-(5'-Phosphoribosyl)-5-amino-4-(N-succinocarboxamide)-imidazole (R04591, EC 6.3.2.6). Catalysed by phosphoribosylaminoimidazole-succinocarboxamide synthase: C3E78_01770.
(9) 1-(5'-Phosphoribosyl)-5-amino-4-(N-succinocarboxamide)-imidazole <=> 1-(5'-Phosphoribosyl)-5-amino-4-imidazolecarboxamide. 1-(5'-Phosphoribosyl)-5-amino-4-(N-succinocarboxamide)-imidazole <=> Fumarate + 1-(5'-Phosphoribosyl)-5-amino-4-imidazolecarboxamide (R04559, EC 4.3.2.2). Catalysed by adenylosuccinate lyase: C3E78_01760.
